One subsystem of Pseudomonas_putida_KT2440_SEED_model (Fxe/biomodels), a genome-scale metabolic model of Pseudomonas putida KT2440: 3 reactions and 1 gene.
The model file names no subsystems; reactions are grouped by the subsystem or pathway that their identifiers have in BiGG, VMH, KEGG or MetaCyc, so a group may be only a fragment of its pathway.

- NADPH + O2 + H+ + YC-17 <-> H2O + NADP + Neomethymycin in the cytosol_0. rxn04323 (EC 1.14.13.185), encoded by NP_745674.1.
- NADPH + O2 + H+ + YC-17 <-> H2O + NADP + Methymycin in the cytosol_0. rxn04324, encoded by NP_745674.1.
- NADPH + O2 + H+ + Narbomycin <-> H2O + NADP + Pikromycin in the cytosol_0. rxn04325, encoded by NP_745674.1.

Subsystem: Biosynthesis of 12-, 14- and 16-membered macrolides